streptomycin biosynthesis in an organism or community that the file does not name
Subsystem of MGYG000317366.gff (ParkinsonLab/ChickenGIT_modeling), a genome-scale metabolic model of an organism or community that the file does not name. It holds 5 reactions and 1 gene.

reaction | equation | compartment | EC | gene rule | PMID
alpha-D-Glucose 1-phosphate 1,6-phosphomutase | Glucose-1-phosphate ⇌ D-glucose-6-phosphate | cytosol | 5.4.2.2, 2.7.5.1 | MGYG000317366_33_1743_217 | -
D-Ribose 1,5-phosphomutase | Ribose 1-phosphate ⇌ ribose-5-phosphate | cytosol | 5.4.2.2, 2.7.5.1 | MGYG000317366_33_1743_217 | -
alpha-D-Hexose 1-phosphate 1,6-phosphomutase | alpha-D-Hexose 1-phosphate ⇌ alpha-D-Hexose 6-phosphate | cytosol | 5.4.2.2, 2.7.5.1 | MGYG000317366_33_1743_217 | -
alpha-D-glucose 1,6-phosphomutase | Glucose-1-phosphate ⇌ beta-D-Glucose 6-phosphate | cytosol | 5.4.2.2, 2.7.5.1 | MGYG000317366_33_1743_217 | -
D-Ribose 1,5-phosphomutase | Ribose 1-phosphate ⇌ alpha-D-Ribose 5-phosphate | cytosol | 5.4.2.2, 2.7.5.1 | MGYG000317366_33_1743_217 | -